A KEGG organism pathway
Organism: Sphingobium sp. MI1205 (Prokaryotes > Bacteria > Alphaproteobacteria > Sphingobium)
The steps and any description are KEGG's general ones. This genome's genes are matched to them by orthology.

## Reaction sequence 1
1) Propanoyl-CoA => (S)-Methylmalonyl-CoA. ATP + Propanoyl-CoA + HCO3- <=> ADP + Orthophosphate + (S)-Methylmalonyl-CoA (R01859, EC 6.4.1.3). Catalysed by propionyl-CoA carboxylase alpha subunit: K663_07750; propionyl-CoA carboxylase beta subunit: K663_07770.
2) (S)-Methylmalonyl-CoA <=> (R)-Methylmalonyl-CoA. (R)-Methylmalonyl-CoA <=> (S)-Methylmalonyl-CoA (R02765, EC 5.1.99.1). Catalysed by methylmalonyl-CoA/ethylmalonyl-CoA epimerase: K663_07765.
3) (R)-Methylmalonyl-CoA <=> Succinyl-CoA (R00833, EC 5.4.99.2). Catalysed by methylmalonyl-CoA mutase: K663_07760.

## Reaction sequence 2 (genes listed for only part of it)
1) L-Leucine <=> 4-Methyl-2-oxopentanoate. L-Leucine + 2-Oxoglutarate <=> 4-Methyl-2-oxopentanoate + L-Glutamate (R01090, EC 2.6.1.42). Catalysed by branched-chain amino acid aminotransferase: K663_15530.
2) 4-Methyl-2-oxopentanoate + Enzyme N6-(lipoyl)lysine => [Dihydrolipoyllysine-residue (2-methylpropanoyl)transferase] S-(3-methylbutanoyl)dihydrolipoyllysine. 4-Methyl-2-oxopentanoate + Thiamin diphosphate <=> 3-Methyl-1-hydroxybutyl-ThPP + CO2 (R07601, EC 1.2.4.4). Catalysed by 2-oxoisovalerate dehydrogenase E1 component subunit alpha: K663_11035; 2-oxoisovalerate dehydrogenase E1 component subunit beta: K663_11025. Then: 3-Methyl-1-hydroxybutyl-ThPP + Enzyme N6-(lipoyl)lysine <=> [Dihydrolipoyllysine-residue (2-methylpropanoyl)transferase] S-(3-methylbutanoyl)dihydrolipoyllysine + Thiamin diphosphate (R07602, EC 1.2.4.4). Catalysed by 2-oxoisovalerate dehydrogenase E1 component subunit alpha: K663_11035; 2-oxoisovalerate dehydrogenase E1 component subunit beta: K663_11025.
3) [Dihydrolipoyllysine-residue (2-methylpropanoyl)transferase] S-(3-methylbutanoyl)dihydrolipoyllysine => 3-Methylbutanoyl-CoA + Enzyme N6-(dihydrolipoyl)lysine. 3-Methylbutanoyl-CoA + Enzyme N6-(dihydrolipoyl)lysine <=> CoA + [Dihydrolipoyllysine-residue (2-methylpropanoyl)transferase] S-(3-methylbutanoyl)dihydrolipoyllysine (R04097, EC 2.3.1.168). Catalysed by 2-oxoisovalerate dehydrogenase E2 component (dihydrolipoyl transacylase): K663_11020.
4) Enzyme N6-(dihydrolipoyl)lysine => Enzyme N6-(lipoyl)lysine. Enzyme N6-(dihydrolipoyl)lysine + NAD+ <=> Enzyme N6-(lipoyl)lysine + NADH + H+ (R07618, EC 1.8.1.4). Catalysed by dihydrolipoyl dehydrogenase: K663_09825, K663_05350.
5) From the product of step 3: 3-Methylbutanoyl-CoA => 3-Methylcrotonyl-CoA. 3-Methylbutanoyl-CoA + FAD <=> 3-Methylcrotonyl-CoA + FADH2 (R04095, EC 1.3.8.4, 1.3.8.7). Catalysed by acyl-CoA dehydrogenase: K663_17676, K663_18166, K663_17271, K663_22193; isovaleryl-CoA dehydrogenase: K663_05585.
6) 3-Methylcrotonyl-CoA => 3-Methylglutaconyl-CoA. ATP + 3-Methylcrotonyl-CoA + HCO3- <=> ADP + Orthophosphate + 3-Methylglutaconyl-CoA (R04138, EC 6.4.1.4). Catalysed by 3-methylcrotonyl-CoA carboxylase alpha subunit: K663_05600; 3-methylcrotonyl-CoA carboxylase beta subunit: K663_05595.
7) 3-Methylglutaconyl-CoA <=> (S)-3-Hydroxy-3-methylglutaryl-CoA. Reaction R02085. No gene is listed for this step.
8) (S)-3-Hydroxy-3-methylglutaryl-CoA => Acetoacetate. (S)-3-Hydroxy-3-methylglutaryl-CoA <=> Acetyl-CoA + Acetoacetate (R01360, EC 4.1.3.4). Catalysed by hydroxymethylglutaryl-CoA lyase: K663_20538.

## Further reactions
3-Methyl-2-oxobutanoic acid + Thiamin diphosphate => 2-Methyl-1-hydroxypropyl-ThPP. 3-Methyl-2-oxobutanoic acid + Thiamin diphosphate <=> 2-Methyl-1-hydroxypropyl-ThPP + CO2 (R07599, EC 1.2.4.4). Catalysed by 2-oxoisovalerate dehydrogenase E1 component subunit alpha: K663_11035; 2-oxoisovalerate dehydrogenase E1 component subunit beta: K663_11025.
2-Methyl-1-hydroxypropyl-ThPP + Enzyme N6-(lipoyl)lysine <=> [Dihydrolipoyllysine-residue (2-methylpropanoyl)transferase] S-(2-methylpropanoyl)dihydrolipoyllysine + Thiamin diphosphate (R07600, EC 1.2.4.4). Catalysed by 2-oxoisovalerate dehydrogenase E1 component subunit alpha: K663_11035; 2-oxoisovalerate dehydrogenase E1 component subunit beta: K663_11025.
(S)-3-Methyl-2-oxopentanoic acid + Thiamin diphosphate => 2-Methyl-1-hydroxybutyl-ThPP. (S)-3-Methyl-2-oxopentanoic acid + Thiamin diphosphate <=> 2-Methyl-1-hydroxybutyl-ThPP + CO2 (R07603, EC 1.2.4.4). Catalysed by 2-oxoisovalerate dehydrogenase E1 component subunit alpha: K663_11035; 2-oxoisovalerate dehydrogenase E1 component subunit beta: K663_11025.
Enzyme N6-(lipoyl)lysine + 2-Methyl-1-hydroxybutyl-ThPP => [Dihydrolipoyllysine-residue (2-methylpropanoyl)transferase] S-(2-methylbutanoyl)dihydrolipoyllysine + Thiamin diphosphate. 2-Methyl-1-hydroxybutyl-ThPP + Enzyme N6-(lipoyl)lysine <=> [Dihydrolipoyllysine-residue (2-methylpropanoyl)transferase] S-(2-methylbutanoyl)dihydrolipoyllysine + Thiamin diphosphate (R07604, EC 1.2.4.4). Catalysed by 2-oxoisovalerate dehydrogenase E1 component subunit alpha: K663_11035; 2-oxoisovalerate dehydrogenase E1 component subunit beta: K663_11025.
[Dihydrolipoyllysine-residue (2-methylpropanoyl)transferase] S-(2-methylbutanoyl)dihydrolipoyllysine => (S)-2-Methylbutanoyl-CoA + Enzyme N6-(dihydrolipoyl)lysine. (S)-2-Methylbutanoyl-CoA + Enzyme N6-(dihydrolipoyl)lysine <=> CoA + [Dihydrolipoyllysine-residue (2-methylpropanoyl)transferase] S-(2-methylbutanoyl)dihydrolipoyllysine (R03174, EC 2.3.1.168). Catalysed by 2-oxoisovalerate dehydrogenase E2 component (dihydrolipoyl transacylase): K663_11020.
(S)-2-Methylbutanoyl-CoA => 2-Methylbut-2-enoyl-CoA. (S)-2-Methylbutanoyl-CoA + Acceptor <=> 2-Methylbut-2-enoyl-CoA + Reduced acceptor (R03172, EC 1.3.8.7). Catalysed by acyl-CoA dehydrogenase: K663_17676, K663_18166, K663_17271, K663_22193.
2-Methylbut-2-enoyl-CoA => (2S,3S)-3-Hydroxy-2-methylbutanoyl-CoA. (2S,3S)-3-Hydroxy-2-methylbutanoyl-CoA <=> 2-Methylbut-2-enoyl-CoA + H2O (R04204, EC 4.2.1.17). Catalysed by enoyl-CoA hydratase: K663_09875, K663_17056, K663_20143; 3-hydroxyacyl-CoA dehydrogenase / enoyl-CoA hydratase / 3-hydroxybutyryl-CoA epimerase: K663_09905, K663_16070.
(2S,3S)-3-Hydroxy-2-methylbutanoyl-CoA <=> 2-Methylacetoacetyl-CoA. (2S,3S)-3-Hydroxy-2-methylbutanoyl-CoA + NAD+ <=> 2-Methylacetoacetyl-CoA + NADH + H+ (R04203, EC 1.1.1.35). Catalysed by 3-hydroxyacyl-CoA dehydrogenase / enoyl-CoA hydratase / 3-hydroxybutyryl-CoA epimerase: K663_09905, K663_16070.
2-Methylacetoacetyl-CoA => Propanoyl-CoA + Acetyl-CoA. Propanoyl-CoA + Acetyl-CoA <=> CoA + 2-Methylacetoacetyl-CoA (R00927, EC 2.3.1.16). Catalysed by acetyl-CoA acyltransferase: K663_17266.
Acetyl-CoA <=> Acetoacetyl-CoA. 2 Acetyl-CoA <=> CoA + Acetoacetyl-CoA (R00238, EC 2.3.1.16, 2.3.1.9). Catalysed by acetyl-CoA C-acetyltransferase: K663_08625, K663_07735, K663_09900, K663_03390, K663_17221, K663_17266, K663_16786, K663_16075, K663_20508, K663_19718.
[Dihydrolipoyllysine-residue (2-methylpropanoyl)transferase] S-(2-methylpropanoyl)dihydrolipoyllysine => 2-Methylpropanoyl-CoA + Enzyme N6-(dihydrolipoyl)lysine. 2-Methylpropanoyl-CoA + Enzyme N6-(dihydrolipoyl)lysine <=> CoA + [Dihydrolipoyllysine-residue (2-methylpropanoyl)transferase] S-(2-methylpropanoyl)dihydrolipoyllysine (R02662, EC 2.3.1.168). Catalysed by 2-oxoisovalerate dehydrogenase E2 component (dihydrolipoyl transacylase): K663_11020.
2-Methylpropanoyl-CoA => 2-Methylprop-2-enoyl-CoA. 2-Methylpropanoyl-CoA + Acceptor <=> 2-Methylprop-2-enoyl-CoA + Reduced acceptor (R02661, EC 1.3.8.7). Catalysed by acyl-CoA dehydrogenase: K663_17676, K663_18166, K663_17271, K663_22193.
2-Methylprop-2-enoyl-CoA => (S)-3-Hydroxyisobutyryl-CoA. 2-Methylprop-2-enoyl-CoA + H2O <=> (S)-3-Hydroxyisobutyryl-CoA (R04224, EC 4.2.1.17). Catalysed by enoyl-CoA hydratase: K663_09875, K663_17056, K663_20143; 3-hydroxyacyl-CoA dehydrogenase / enoyl-CoA hydratase / 3-hydroxybutyryl-CoA epimerase: K663_09905, K663_16070.
(S)-3-Hydroxyisobutyrate <=> (S)-Methylmalonate semialdehyde. (S)-3-Hydroxyisobutyrate + NAD+ <=> (S)-Methylmalonate semialdehyde + NADH + H+ (R05066, EC 1.1.1.31). Catalysed by 3-hydroxyisobutyrate dehydrogenase: K663_06535, K663_17061, K663_16876, K663_20138.
(S)-Methylmalonate semialdehyde => Methylmalonate. (S)-Methylmalonate semialdehyde + NAD+ + H2O <=> Methylmalonate + NADH + H+ (R03869, EC 1.2.1.3). Catalysed by aldehyde dehydrogenase (NAD+): K663_05895.
3-Methylcrotonyl-CoA <=> 3-Hydroxyisovaleryl-CoA. 3-Hydroxyisovaleryl-CoA <=> 3-Methylcrotonyl-CoA + H2O (R04137, EC 4.2.1.17). Catalysed by enoyl-CoA hydratase: K663_09875, K663_17056, K663_20143; 3-hydroxyacyl-CoA dehydrogenase / enoyl-CoA hydratase / 3-hydroxybutyryl-CoA epimerase: K663_09905, K663_16070.
Acetoacetate <=> Acetoacetyl-CoA. Succinyl-CoA + Acetoacetate <=> Succinate + Acetoacetyl-CoA (R00410, EC 2.8.3.5). Catalysed by 3-oxoacid CoA-transferase subunit A: K663_14100, K663_20423, K663_19708; 3-oxoacid CoA-transferase subunit B: K663_14095, K663_20428, K663_19703.
Acetoacetate => Acetoacetyl-CoA. ATP + Acetoacetate + CoA <=> AMP + Diphosphate + Acetoacetyl-CoA (R01357, EC 6.2.1.16). Catalysed by acetoacetyl-CoA synthetase: K663_16015.
L-Valine <=> 3-Methyl-2-oxobutanoic acid. L-Valine + 2-Oxoglutarate <=> 3-Methyl-2-oxobutanoic acid + L-Glutamate (R01214, EC 2.6.1.42). Catalysed by branched-chain amino acid aminotransferase: K663_15530.
2-Methyl-3-oxopropanoate => Propanoyl-CoA. 2-Methyl-3-oxopropanoate + CoA + NAD+ <=> Propanoyl-CoA + CO2 + NADH + H+ (R00922, EC 1.2.1.27). Catalysed by malonate-semialdehyde dehydrogenase (acetylating) / methylmalonate-semialdehyde dehydrogenase: K663_17041, K663_18871, K663_20158.
L-Isoleucine <=> (S)-3-Methyl-2-oxopentanoic acid. L-Isoleucine + 2-Oxoglutarate <=> (S)-3-Methyl-2-oxopentanoic acid + L-Glutamate (R02199, EC 2.6.1.42). Catalysed by branched-chain amino acid aminotransferase: K663_15530.

Name of this pathway: Valine, leucine and isoleucine degradation - Sphingobium sp. MI1205
KEGG pathway spmi00280
Class: Metabolism > Amino acid metabolism

## Modules complete in this genome
Propanoyl-CoA metabolism, propanoyl-CoA => succinyl-CoA (M00741)
